all_models_refined (auz107/DS_Lab): Lysine Metabolism
Organism: Mus musculus
22 reactions and 31 genes.

1. 2-Oxoadipate:lipoamde 2-oxidoreductase(decarboxylating and acceptor-succinylating) (mitochondria), EC 1.2.1.52, 1.2.4.2, 1.8.1.4
   2 Oxoadipate C6H6O5 + Coenzyme A + Nicotinamide adenine dinucleotide → CO2 + Glutaryl-CoA mitochondria + Nicotinamide adenine dinucleotide - reduced  (mitochondrion)
   Genes: (Ogdh) and (Dld and Pdhx) and (Dlst) or (Ogdh) and (Dld and Pdhx) and (Dlst)

2. AAPSAS
   H+ + H2O + 2,3,4,5-Tetrahydropyridine-2-carboxylate → L 2 Aminoadipate 6 semialdehyde C6H11NO3  (cytosol)

3. L-aminoadipate-semialdehyde dehydrogenase (NADH), EC 1.2.1.31
   L 2 Aminoadipate 6 semialdehyde C6H11NO3 + H2O + Nicotinamide adenine dinucleotide → L 2 Aminoadipate C6H10NO4 + 2 H+ + Nicotinamide adenine dinucleotide - reduced  (cytosol)

4. L-2-aminoadipate shuttle (cytosol/mitochondria)
   L 2 Aminoadipate C6H10NO4 [cytosol] + 2-Oxoglutarate [mitochondrion] ⇌ 2-Oxoglutarate [cytosol] + L 2 Aminoadipate C6H10NO4 [mitochondrion]
   Genes: Slc25a21

5. AATAi
   L 2 Aminoadipate C6H10NO4 + 2-Oxoglutarate → 2 Oxoadipate C6H6O5 + L-Glutamate  (cytosol)
   Genes: (Aadat) or (Aadat)

6. 4-Trimethylammoniobutanoate,2-oxoglutarate:oxygen oxidoreductase (3-hydroxylating), EC 1.14.11.1
   4-Trimethylammoniobutanoate + 2-Oxoglutarate + O2 → CO2 + L-Carnitine + Succinate  (cytosol)
   Genes: Bbox1

7. Procollagen-lysine 1, 2-oxoglutarate 5-dioxygenase, EC 1.14.11.4
   2-Oxoglutarate + O2 + Procollagen L-lysine → CO2 + Procollagen 5-hydroxy-L-lysine + Succinate  (cytosol)
   Genes: (Plod2) or (Plod1) or (Plod3) or (Plod2)

8. Trimethyllysine dioxygenase, EC 1.14.11.8
   2-Oxoglutarate + O2 + N6,N6,N6-Trimethyl-L-lysine → 3-Hydroxy-N6,N6,N6-trimethyl-L-lysine + CO2 + Succinate  (cytosol)
   Genes: Tmlhe

9. Glycine hydroxymethyltransferase, EC 4.1.2.-
   3-Hydroxy-N6,N6,N6-trimethyl-L-lysine + H+ → 4-Trimethylammoniobutanal + Glycine  (cytosol)
   Genes: (Shmt1) or (Shmt1)

10. 4-trimethylaminobutyraldehyde dehydrogenase, EC 1.2.1.47
   4-Trimethylammoniobutanal + H2O + Nicotinamide adenine dinucleotide → 4-Trimethylammoniobutanoate + 2 H+ + Nicotinamide adenine dinucleotide - reduced  (cytosol)
   Genes: Aldh9a1

11. Glycine hydroxymethyltransferase, mitochondrial, EC 4.1.2.-
   3-Hydroxy-N6,N6,N6-trimethyl-L-lysine + H+ → 4-Trimethylammoniobutanal + Glycine  (mitochondrion)
   Genes: Shmt2

12. Histone-lysine N-methyltransferase, nuclear
   S-Adenosyl-L-methionine + Peptidyl-L-lysine → Histone N6-methyl-L-lysine + S-Adenosyl-L-homocysteine  (nucleus)
   Genes: (Ehmt2) or (Dot1l) or (Suv39h2) or (Suv39h1) or (Kmt2c) or (Setd7) or (Setdb2) or (Setdb1) or (Ehmt2) or (Ehmt1) or (Kmt2c) or (Kmt5a)

13. Histone-lysine N-methyltransferase, nuclear
   Histone N6-methyl-L-lysine + S-Adenosyl-L-methionine → Protein N6,N6-dimethyl-L-lysine + S-Adenosyl-L-homocysteine  (nucleus)
   Genes: (Kmt5a) or (Dot1l) or (Setdb2) or (Suv39h1) or (Kmt2c) or (Setd7) or (Ehmt2) or (Setdb1) or (Ehmt2) or (Suv39h2) or (Kmt2c) or (Ehmt1)

14. Histone-lysine N-methyltransferase, nuclear, EC 2.1.1.60
   Protein N6,N6-dimethyl-L-lysine + S-Adenosyl-L-methionine → Protein N6,N6,N6-trimethyl-L-lysine + S-Adenosyl-L-homocysteine  (nucleus)
   Genes: (Kmt5a) or (Kmt2c) or (Setdb2) or (Setd7) or (Setdb1) or (Dot1l) or (Ehmt2) or (Suv39h1) or (Ehmt2) or (Suv39h2) or (Kmt2c) or (Ehmt1)

15. L-lysine oxidase, peroxisomal, EC 1.4.3.14
   H2O + L-Lysine + O2 → 6-Amino-2-oxohexanoate + Hydrogen peroxide + Ammonium  (peroxisome)

16. PPD2CSPp
   6-Amino-2-oxohexanoate → Delta1-Piperideine-2-carboxylate + H2O  (peroxisome)

17. Delta1-piperideine-2-carboxylate reductase, perixosomal, EC 1.5.1.1, 1.5.1.21
   Delta1-Piperideine-2-carboxylate + H+ + Nicotinamide adenine dinucleotide - reduced → L-pipecolic acid; piperidine-2-carboxylic acid + Nicotinamide adenine dinucleotide  (peroxisome)

18. L-pipecolate oxidase, peroxisomal, EC 1.5.3.7
   L-pipecolic acid; piperidine-2-carboxylic acid + O2 → H+ + Hydrogen peroxide + 2,3,4,5-Tetrahydropyridine-2-carboxylate  (peroxisome)
   Genes: Pipox

19. Protein lysine peptidase (endoplasmic reticulum)
   Protein N6,N6,N6-trimethyl-L-lysine + H2O → Peptide sans lysine + N6,N6,N6-Trimethyl-L-lysine  (endoplasmic reticulum)
   Genes: (Spcs3) and (Spcs1) and (Sec11c) and (Spcs2) and (Sec11a)

20. Saccharopine dehydrogenase (NADP, L-lysine forming), mitochondrial, EC 1.5.1.8
   2-Oxoglutarate + H+ + L-Lysine + Nicotinamide adenine dinucleotide phosphate - reduced → H2O + Nicotinamide adenine dinucleotide phosphate + L Saccharopine C11H19N2O6  (mitochondrion)
   Genes: Aass

21. Saccharopine dehydrogenase (NAD, L-glutamate forming), mitochondrial, EC 1.5.1.10, 1.5.1.9
   H2O + Nicotinamide adenine dinucleotide phosphate + L Saccharopine C11H19N2O6 → L 2 Aminoadipate 6 semialdehyde C6H11NO3 + L-Glutamate + H+ + Nicotinamide adenine dinucleotide phosphate - reduced  (mitochondrion)
   Genes: Aass

22. L-aminoadipate-semialdehyde dehydrogenase (NADH), mitochondrial, EC 1.2.1.31
   L 2 Aminoadipate 6 semialdehyde C6H11NO3 + H2O + Nicotinamide adenine dinucleotide → L 2 Aminoadipate C6H10NO4 + 2 H+ + Nicotinamide adenine dinucleotide - reduced  (mitochondrion)